Enterococcus_faecalis_ATCC_19433_SEED_model (Waschina/gapseqEval): Nitrogen metabolism
Organism: Enterococcus faecalis ATCC 19433 = NBRC 100480
3 reactions and 1 gene.
The model file names no subsystems; reactions are grouped by the subsystem or pathway that their identifiers have in BiGG, VMH, KEGG or MetaCyc, so a group may be only a fragment of its pathway.

1. ammonia:ferricytochrome-c oxidoreductase, EC 1.7.2.2
   NH3 + 2 H2O + 6 Cytochrome c3+ -> Nitrite + 8 H+ + 6 Cytochrome c2+  (cytosol_0)
   Genes: unknown gene

2. nitrite NADP plus oxidoreductase, EC 1.7.1.2, 1.7.1.3
   H2O + NADP + Nitrite <-> NADPH + H+ + Nitrate  (cytosol_0)
   Genes: fig|1169286.3.peg.2087

3. Ammonia:ferredoxin oxidoreductase, EC 1.7.7.1
   6 Reducedferredoxin + 8 H+ + Nitrite -> 2 H2O + NH3 + 6 Oxidizedferredoxin  (cytosol_0)
   Genes: unknown gene